AGORA2 Streptococcus mutans KK21: Citric acid cycle
Organism: Streptococcus mutans KK21
13 reactions and 14 genes.

reaction | equation | compartment | EC | gene rule | PMID
ATP-Citrate Lyase | ATP + Citrate + Coenzyme A → Acetyl-CoA + ADP + Oxaloacetate + hydrogenphosphate | cytosol | 2.3.3.8, 4.1.3.6 | WP_002262343.1 | -
Oxaloacetate synthase, reversible | Citrate + Coenzyme A + proton ⇌ Acetyl-CoA + Water + Oxaloacetate | cytosol | 2.3.3.1, 2.3.3.3, 4.1.3.7 | D817_RS06645 or (D817_RS03535 or WP_002262708.1) | -
Malate Dehydrogenase | L-malate + Nicotinamide adenine dinucleotide ⇌ proton + Nicotinamide adenine dinucleotide - reduced + Oxaloacetate | cytosol | 1.1.1.299, 1.1.1.37 | WP_002263594.1 or WP_002263594.1 | -
ITP oxaloacetate carboxy lyase adding ITP phosphoenolpyruvate forming, irreversible | ITP(3-) + Oxaloacetate → Carbon dioxide + IDP(3-) + Phosphoenolpyruvate | cytosol | - | D817_RS04870 or coaC | -
phosphoenolpyruvate carboxykinase | ATP + Oxaloacetate → ADP + Carbon dioxide + Phosphoenolpyruvate | cytosol | 4.1.1.49 | D817_RS03515 | -
aconitase (half-reaction A, Citrate hydro-lyase) | Citrate ⇌ cis-Aconitate + Water | cytosol | 4.2.1.3 | unknown gene and (D817_RS06650 or WP_002261871.1) | -
aconitase (half-reaction B, Isocitrate hydro-lyase) | cis-Aconitate + Water ⇌ Isocitrate | cytosol | 4.2.1.3 | unknown gene and (WP_002261871.1 or D817_RS06650) | -
isocitrate dehydrogenase NAD | Isocitrate + Nicotinamide adenine dinucleotide ⇌ 2-Oxoglutarate + Carbon dioxide + Nicotinamide adenine dinucleotide - reduced | cytosol | 1.1.1.41 | - | -
isocitrate dehydrogenase (NADP) | Isocitrate + Nicotinamide adenine dinucleotide phosphate ⇌ 2-Oxoglutarate + Carbon dioxide + Nicotinamide adenine dinucleotide phosphate - reduced | cytosol | 1.1.1.42 | - | -
Citrate Lyase | Citrate → Acetate + Oxaloacetate | cytosol | 4.1.3.6 | D817_RS05120 or D817_RS05115 or D817_RS05125 | -
fumarate reductase | 2-Demethylmenaquinol 8 + Fumarate → 2-Demethylmenaquinone 8 + Succinate | cytosol | 1.3.99.1 | - | -
fumarate reductase | Fumarate + Ubiquinol-8 → Ubiquinone-8 + Succinate | cytosol | 1.3.99.1 | - | -
malic enzyme (NAD) | L-malate + Nicotinamide adenine dinucleotide → Carbon dioxide + Nicotinamide adenine dinucleotide - reduced + Pyruvate | cytosol | 1.1.1.38 | D817_RS09075 | -